Purine catabolism in Loigolactobacillus coryniformis
Subsystem of Lactobacillus_coryniformis_subsp_coryniformis_CECT_5711 (opencobra/cobratoolbox), a genome-scale metabolic model of Loigolactobacillus coryniformis. It holds 6 reactions and 13 genes.

1. 5aizc decarboxylase
   H+ + 5-amino-1-(5-phospho-D-ribosyl)imidazole-4-carboxylate → CO2 + 5-amino-1-(5-phospho-D-ribosyl)imidazole  (cytosol)
   Genes: ((g.25201.CDS.1933 or g.25201.CDS.1297) and g.25201.CDS.1413) or (g.25201.CDS.1297 or g.25201.CDS.1933) or g.25201.CDS.1413

2. Adenosine deaminase, EC 3.5.4.4
   H2O + H+ + Adenosine → Ammonium + Inosine  (cytosol)
   Genes: g.25201.CDS.2118

3. adenosine hydrolase, EC 3.2.2.1, 3.2.2.7, 3.2.2.8
   H2O + Adenosine → Adenine + D-ribose  (cytosol)
   Genes: g.25201.CDS.593 or g.25201.CDS.1079 or g.25201.CDS.1098 or g.25201.CDS.1796

4. guanine deaminase, EC 3.5.4.3
   H2O + H+ + Guanine → Ammonium + Xanthine  (cytosol)
   Genes: g.25201.CDS.2118

5. Xanthine phosphoribosyltransferase, reversible
   Diphosphate + Xanthosine 5'-phosphate ⇌ 5-Phospho-alpha-D-ribose 1-diphosphate + Xanthine  (cytosol)
   Genes: g.25201.CDS.1939 or g.25201.CDS.1641

6. xanthine:NAD+ oxidoreductase Purine metabolism EC:1.17.1.4
   H2O + NAD+ + Xanthine → H+ + NADH + Urate  (cytosol)
   Genes: g.25201.CDS.1731 and g.25201.CDS.1576 and g.25201.CDS.1782